Propanoate metabolism in Acinetobacter baumannii (strain AYE)
Subsystem of Path2Models BMID000000141405, a genome-scale metabolic model of Acinetobacter baumannii (strain AYE). It holds 22 reactions and 41 genes.
The model assigns no subsystems; reactions are grouped by the KEGG pathway of their KEGG reaction, so a group may be only a fragment of its pathway. Arrows are two-way because the pipeline did not curate directions.

1. Acetyl-CoA:acetyl-CoA C-acetyltransferase, EC 2.3.1.16, 2.3.1.9
   CoA + acetoacetyl-CoA(4-) ⇌ 2 acetyl-CoA(4-)  (intracellular)
   Genes: ABAYE0629 or ABAYE0638 or ABAYE1513 or ABAYE1916 or ABAYE2307

2. 3-Oxopropanoate:NAD+ oxidoreductase (decarboxylating, CoA-acetylating), EC 1.2.1.-, 1.2.1.18, 1.2.1.27
   CoA + 3-oxopropanoate + NAD(+) ⇌ NADH(2-) + CO(2) + acetyl-CoA(4-)  (intracellular)
   Genes: ABAYE1296 or ABAYE3768

3. 3-Oxopropanoate:NADP+ oxidoreductase (decarboxylating, CoA-acetylating), EC 1.2.1.-, 1.2.1.18
   CO(2) + acetyl-CoA(4-) + NADPH ⇌ CoA + 3-oxopropanoate + NADP(+)  (intracellular)
   Genes: ABAYE1296 or ABAYE3768

4. L-Alanine:3-oxopropanoate aminotransferase, EC 2.6.1.18
   3-oxopropanoate + L-alanine zwitterion ⇌ beta-alanine zwitterion + pyruvate  (intracellular)
   Genes: ABAYE1295 or ABAYE0209 or MetaCyc_GJXF_1272_MONOMER

5. beta-alanine:2-oxoglutarate aminotransferase, EC 2.6.1.19, 2.6.1.55
   3-oxopropanoate + L-glutamate ⇌ beta-alanine zwitterion + 2-oxoglutarate  (intracellular)
   Genes: ABAYE0209 or ABAYE1295 or MetaCyc_GJXF_206_MONOMER

6. (2S,3R)-3-hydroxybutane-1,2,3-tricarboxylate pyruvate-lyase (succinate-forming), EC 4.1.3.30
   pyruvate + succinate(2-) ⇌ (2S,3R)-3-hydroxybutane-1,2,3-tricarboxylate  (intracellular)
   Genes: ABAYE3793 or MetaCyc_GJXF_3657_MONOMER

7. (2S,3R)-3-Hydroxybutane-1,2,3-tricarboxylate hydro-lyase, EC 4.2.1.99
   (2S,3R)-3-hydroxybutane-1,2,3-tricarboxylate ⇌ (Z)-but-2-ene-1,2,3-tricarboxylate + H2O  (intracellular)
   Genes: ABAYE1432 or MetaCyc_GJXF_3655_MONOMER

8. 3-oxopropanoate:NADP+ oxidoreductase (CoA-malonylating), EC 1.2.1.-, 1.2.1.18, 1.2.1.75
   H(+) + malonyl-CoA(5-) + NADPH ⇌ CoA + 3-oxopropanoate + NADP(+)  (intracellular)
   Genes: ABAYE1296 or ABAYE3768

9. Acetyl-CoA:carbon-dioxide ligase (ADP-forming), EC 6.4.1.2
   H(+) + malonyl-CoA(5-) + ADP + phosphate ⇌ acetyl-CoA(4-) + ATP + bicarbonate  (intracellular)
   Genes: ABAYE0614 or ABAYE1537 or ABAYE1538 or ABAYE3153 or ABAYE2438

10. Acetoacetate carboxy-lyase (acetone-forming), EC 4.1.1.4
   H(+) + acetoacetate ⇌ CO(2) + acetone  (intracellular)
   Genes: ABAYE1742

11. (S)-Methylmalonate semialdehyde:NAD+ oxidoreductase (CoA-propanoylating), EC 1.2.1.27
   CoA + NAD(+) + (S)-methylmalonate semialdehyde ⇌ NADH(2-) + CO(2) + propionyl-CoA(4-)  (intracellular)
   Genes: ABAYE1296 or ABAYE3768

12. 3-Oxopropanoate:NAD+ oxidoreductase (decarboxylating, CoA-acetylating), EC 1.2.1.18
   H(+) + NADH(2-) + (R)-methylmalonyl-CoA(5-) ⇌ CoA + NAD(+) + (S)-methylmalonate semialdehyde  (intracellular)
   Genes: ABAYE1296 or ABAYE3768

13. Propane-1,3-diol:NAD+ 1-oxidoreductase, EC 1.1.1.1, 1.1.1.202
   H(+) + NADH(2-) + propanal ⇌ propan-1-ol + NAD(+)  (intracellular)
   Genes: MetaCyc_GJXF_767_MONOMER or MetaCyc_GJXF_1428_MONOMER or MetaCyc_GJXF_1482_MONOMER or MetaCyc_GJXF_1806_MONOMER or MetaCyc_GJXF_3783_MONOMER

14. propanoyl-CoA:phosphate propanoyltransferase, EC 2.3.1.8, 2.3.1.n10
   CoA + propanoyl phosphate ⇌ propionyl-CoA(4-) + phosphate  (intracellular)
   Genes: ABAYE3283

15. Propionyladenylate:CoA propionyltransferase, EC 6.2.1.1, 6.2.1.17
   H(+) + AMP + propionyl-CoA(4-) ⇌ CoA + propanoyl-AMP(1-)  (intracellular)
   Genes: ABAYE0179 or ABAYE1413 or ABAYE3766

16. ATP:propanoate adenylyltransferase, EC 2.8.3.1, 6.2.1.1, 6.2.1.17
   H(+) + ATP + propionate ⇌ diphosphate(3-) + propanoyl-AMP(1-)  (intracellular)
   Genes: ABAYE0179 or ABAYE1413 or ABAYE3766

17. propanoyl-CoA:oxaloacetate C-propanoyltransferase (thioester-hydrolysing, 1-carboxyethyl-forming), EC 2.3.3.5, 4.1.3.31
   H2O + oxaloacetate + propionyl-CoA(4-) ⇌ H(+) + (2R,3S)-2-methylcitrate + CoA  (intracellular)
   Genes: ABAYE3792

18. Propanoyl-CoA:(acceptor) 2,3-oxidoreductase, EC 1.3.8.7, 1.3.99.3
   Electron-transferring flavoprotein + propionyl-CoA(4-) ⇌ a reduced electron-transfer flavoprotein + acryloyl-CoA(4-)  (intracellular)
   Genes: ABAYE0476 or ABAYE2013

19. 3-Hydroxypropionyl-CoA hydro-lyase, EC 4.2.1.116, 4.2.1.17
   H2O + acryloyl-CoA(4-) ⇌ 3-hydroxypropanoyl-CoA(4-)  (intracellular)
   Genes: ABAYE0628 or ABAYE2370 or ABAYE3470 or ABAYE3764

20. ATP:propanoate phosphotransferase, EC 2.7.2.1, 2.7.2.15
   ATP + propionate ⇌ propanoyl phosphate + ADP  (intracellular)
   Genes: ABAYE3282 or MetaCyc_GJXF_3167_MONOMER

21. Succinate:CoA ligase (ADP-forming), EC 6.2.1.4, 6.2.1.5
   ADP + phosphate + succinyl-CoA(5-) ⇌ CoA + succinate(2-) + ATP  (intracellular)
   Genes: ABAYE0783 or ABAYE0784

22. Succinate:CoA ligase (GDP-forming), EC 6.2.1.4
   H(+) + CoA + succinate(2-) + GTP ⇌ GDP(2-) + phosphate + succinyl-CoA(5-)  (intracellular)
   Genes: ABAYE0783 or ABAYE0784